Plant polysaccharide degradation in Salmonella enterica subsp enterica serovar Agona str 48 E 08
Subsystem of AGORA2 Salmonella enterica subsp enterica serovar Agona str 48 E 08, a genome-scale metabolic model of Salmonella enterica subsp enterica serovar Agona str 48 E 08, version 2.01. It holds 6 reactions and 4 genes.

1. UDP-apiose:apigenin 7-O-beta-D-glucoside 2-O-beta-D-apiofuranosyltransferase
   Apigenin 7-O-beta-D-glucoside + UDP-apiose <=> Apigenin 7-O-[beta-D-apiosyl-(1->2)-beta-D-glucoside] + proton + UDP  (cytosol)
   Genes: SA48_RS08645

2. arabinotriose arabinosidase, periplasmatic
   Arabinotriose + 2 Water => 3 L-arabinose  (periplasm)

3. ATP:L-arabinose 1-phosphotransferase
   L-arabinose + ATP <=> ADP + beta-L-Arabinose 1-phosphate  (cytosol)
   Genes: SA48_RS24185 or WP_000143953.1

4. a-galactosidase (melibiose), EC 3.2.1.22
   Water + Melibiose => D-Galactose + D-glucose  (cytosol)
   Genes: SA48_RS13335

5. a-galactosidase (stachyose), EC 3.2.1.22
   Water + Stachyose <=> D-Galactose + Raffinose  (cytosol)
   Genes: SA48_RS13335

6. Raffinose galactohydrolase, EC 3.2.1.22
   Water + Raffinose => D-Galactose + Sucrose  (cytosol)
   Genes: SA48_RS13335

Genes: SA48_RS08645, SA48_RS24185, WP_000143953.1, SA48_RS13335